Cysteine Metabolism in an organism or community that the file does not name
Subsystem of YT_bin_22_pep (JianfengLiu1/Biohydrogen_GEMs_iMeta), a genome-scale metabolic model of an organism or community that the file does not name. It holds 8 reactions and 6 genes.
The model file names no subsystems; reactions are grouped by the subsystem or pathway that their identifiers have in BiGG, VMH, KEGG or MetaCyc, so a group may be only a fragment of its pathway.

- Cys Gly + H2O => L-Cysteine + Glycine in the cytosol. Alanyl aminopeptidase (cys-gly) (EC 3.4.11.1, 3.4.11.2, 3.4.11.23, 3.4.13.-, 3.4.13.18), encoded by YT_bin_22_GM002226 or YT_bin_22_GM002609 or YT_bin_22_GM003114. Rhea 28783, 28784; KEGG R00899; MetaNetX MNXR95828.
- 2-Oxoglutarate + L-Cysteine => L-Glutamate + Mercaptopyruvate in the cytosol. Cysteine transaminase (EC 2.6.1.1, 2.6.1.3), encoded by YT_bin_22_GM000967. Rhea 17441, 17442; KEGG R00895, R00896; MetaNetX MNXR96990.
- Acetyl-CoA + L-Serine <=> O-Acetyl-L-serine + CoA in the cytosol. Serine O-acetyltransferase (EC 2.3.1.30), encoded by YT_bin_22_GM002692. Rhea 24560, 24561; KEGG R00586; MetaNetX MNXR104275.
- O-Acetyl-L-serine + Reduced thioredoxin + Thiosulfate => Acetate + L-Cysteine + H+ + Sulfite + Oxidized thioredoxin in the cytosol. Cysteine synthase  Thiosulfate (EC 2.5.1.47, 2.5.1.49, 4.2.99.8), encoded by YT_bin_22_GM002693. KEGG R04859; MetaNetX MNXR95636.
- O-Acetyl-L-serine + Hydrogen sulfide => Acetate + L-Cysteine + H+ in the cytosol. Cysteine synthase (EC 2.5.1.47, 2.5.1.65), encoded by YT_bin_22_GM002693. Rhea 14829, 14830; KEGG R00897; MetaNetX MNXR97007.
- O-Acetyl-L-serine + Hydrogen sulfide => Acetate + L-Cysteine + H+ in the cytosol. Cysteine synthase (EC 2.5.1.47, 2.5.1.65), encoded by YT_bin_22_GM002693. Rhea 14829, 14830; KEGG R00897; MetaNetX MNXR97007.
- O-Acetyl-L-serine + Thiosulfate => Acetate + S-Sulfo-L-cysteine in the cytosol. O-acetyl-L-serine sulfhydrylase (EC 2.5.1.47), encoded by YT_bin_22_GM002693. Rhea 30891, 30892; KEGG R03132; MetaNetX MNXR95415.
- 2 Reduced glutathione + S-Sulfo-L-cysteine => L-Cysteine + Oxidized glutathione + H+ + Sulfite in the cytosol. S-sulfo-L-cysteine sulfite lyase, no gene assigned. MetaNetX MNXR104299.